Porphyrin metabolism - Methanosarcina thermophila CHTI-55
KEGG pathway mthe00860
Organism: Methanosarcina thermophila CHTI-55 (Prokaryotes > Archaea > Methanobacteriota > Methanosarcina)
Derived from the reference map by orthology, which does not show that the pathway is active here.
Class: Metabolism > Metabolism of cofactors and vitamins

Porphyrins are a group of chemical compounds with the backbone ring structure consisting of four linked pyrrole units. Metal complexes of porphyrins, as well as those of corrinoids with the one-carbon shorter ring structure, play important biological roles. They include iron-containing heme, magnesium-containing chlorophyll, nickel-containing coenzyme F430 and cobalt-containing cobamide (such as vitamin B12 coenzyme) as shown in this map.

Coenzyme F430 biosynthesis, sirohydrochlorin => coenzyme F430 (module M00836, complete in this genome)
1. Sirohydrochlorin => Nickel-sirohydrochlorin. Sirohydrochlorin + Nickel(2+) <=> Nickel-sirohydrochlorin + 2 H+ (R11626, EC 4.99.1.11). Catalysed by sirohydrochlorin cobalto/nickelchelatase: MSTHC_0834.
2. Nickel-sirohydrochlorin => Nickel-sirohydrochlorin a,c-diamide. Nickel-sirohydrochlorin + 2 ATP + 2 L-Glutamine + 2 H2O <=> Nickel-sirohydrochlorin a,c-diamide + 2 ADP + 2 L-Glutamate + 2 Orthophosphate (R11627, EC 6.3.5.12). Catalysed by Ni-sirohydrochlorin a,c-diamide synthase: MSTHC_0830.
3. Nickel-sirohydrochlorin a,c-diamide => 15,17(3)-Seco-F430-17(3)-acid. ATP + Nickel-sirohydrochlorin a,c-diamide + 3 Reduced acceptor + H2O <=> ADP + Orthophosphate + 15,17(3)-Seco-F430-17(3)-acid + 3 Acceptor (R11628, EC 6.3.3.7). Catalysed by Ni-sirohydrochlorin a,c-diamide reductive cyclase subunit CfbC: MSTHC_0831; Ni-sirohydrochlorin a,c-diamide reductive cyclase subunit CfbD: MSTHC_0832.
4. 15,17(3)-Seco-F430-17(3)-acid => Coenzyme F430. 15,17(3)-Seco-F430-17(3)-acid + ATP <=> Coenzyme F430 + ADP + Orthophosphate (R11629, EC 6.4.1.9). Catalysed by coenzyme F430 synthetase: MSTHC_0833.

Heme biosynthesis, archaea, siroheme => heme (module M00847, complete in this genome)
1. Siroheme => 12,18-Didecarboxysiroheme. Siroheme <=> 12,18-Didecarboxysiroheme + 2 CO2 (R12000, EC 4.1.1.111). Catalysed by siroheme decarboxylase: MSTHC_1196, MSTHC_1195.
2. 12,18-Didecarboxysiroheme <=> Fe-coproporphyrin III (R12001). Catalysed by Fe-coproporphyrin III synthase: MSTHC_0749.
3. Fe-coproporphyrin III => Heme. Fe-coproporphyrin III + 2 S-Adenosyl-L-methionine <=> Heme + 2 CO2 + 2 5'-Deoxyadenosine + 2 L-Methionine (R12002, EC 1.3.98.6). Catalysed by AdoMet-dependent heme synthase: MSTHC_1197.

Cobalamin biosynthesis, anaerobic, uroporphyrinogen III => sirohydrochlorin => cobyrinate a,c-diamide (module M00924, partly present)
1. Uroporphyrinogen III => Precorrin 2. 2 S-Adenosyl-L-methionine + Uroporphyrinogen III <=> 2 S-Adenosyl-L-homocysteine + Precorrin 2 (R03194, EC 2.1.1.107). Catalysed by uroporphyrin-III C-methyltransferase: MSTHC_0747.
2. Precorrin 2 => Sirohydrochlorin. Precorrin 2 + NAD+ <=> Sirohydrochlorin + NADH + H+ (R03947, EC 1.3.1.76). Catalysed by precorrin-2 dehydrogenase: MSTHC_1194.
3. Sirohydrochlorin => Cobalt-sirohydrochlorin. Sirohydrochlorin + Cobalt ion <=> Cobalt-sirohydrochlorin + 2 H+ (R05807, EC 4.99.1.3). Catalysed by sirohydrochlorin cobalto/nickelchelatase: MSTHC_0834.
4. Cobalt-sirohydrochlorin => Cobalt-factor III. Cobalt-sirohydrochlorin + S-Adenosyl-L-methionine <=> Cobalt-factor III + S-Adenosyl-L-homocysteine (R05808, EC 2.1.1.151). Catalysed by precorrin-2/cobalt-factor-2 C20-methyltransferase: MSTHC_1704.
5. Cobalt-factor III => Cobalt-precorrin 4. S-Adenosyl-L-methionine + Cobalt-factor III + Reduced acceptor <=> S-Adenosyl-L-homocysteine + Cobalt-precorrin 4 + Acceptor (R11580, EC 2.1.1.272). Catalysed by precorrin-3B C17-methyltransferase / cobalt-factor III methyltransferase: MSTHC_1708.
6. Cobalt-precorrin 4 => Cobalt-precorrin 5A. Cobalt-precorrin 4 + S-Adenosyl-L-methionine <=> Cobalt-precorrin 5A + S-Adenosyl-L-homocysteine (R05810, EC 2.1.1.271). Catalysed by precorrin-4/cobalt-precorrin-4 C11-methyltransferase: MSTHC_1705.
7. Cobalt-precorrin 5A => Cobalt-precorrin 5B. Cobalt-precorrin 5A + H2O <=> Cobalt-precorrin 5B + Acetaldehyde (R07772, EC 3.7.1.12). Catalysed by cobalt-precorrin 5A hydrolase: MSTHC_1706, MSTHC_1707.
8. Cobalt-precorrin 5B => Cobalt-precorrin 6. Cobalt-precorrin 5B + S-Adenosyl-L-methionine <=> Cobalt-precorrin 6 + S-Adenosyl-L-homocysteine (R07773, EC 2.1.1.195). Catalysed by cobalt-precorrin-5B (C1)-methyltransferase: MSTHC_1227.
9. Cobalt-precorrin 6 => Cobalt-dihydro-precorrin 6. Reaction R05812. No gene is listed for this step.
10. Cobalt-dihydro-precorrin 6 => Cobalt-precorrin 7. Cobalt-dihydro-precorrin 6 + S-Adenosyl-L-methionine <=> Cobalt-precorrin 7 + S-Adenosyl-L-homocysteine + CO2 (R07774, EC 2.1.1.196). Catalysed by cobalt-precorrin-6B (C15)-methyltransferase: MSTHC_1703.
11. Cobalt-precorrin 7 => Cobalt-precorrin 8. Cobalt-precorrin 7 + S-Adenosyl-L-methionine <=> Cobalt-precorrin 8 + S-Adenosyl-L-homocysteine (R07775, EC 2.1.1.289). Catalysed by cobalt-precorrin-7 (C5)-methyltransferase: MSTHC_1228.
12. Cobalt-precorrin 8 <=> Cobyrinate (R05814, EC 5.4.99.60). Catalysed by precorrin-8X/cobalt-precorrin-8 methylmutase: MSTHC_1709.
13. Cobyrinate => Cob(II)yrinate a,c diamide. Cobyrinate + 2 L-Glutamine + 2 ATP + 2 H2O <=> Cob(II)yrinate a,c diamide + 2 L-Glutamate + 2 ADP + 2 Orthophosphate (R05815, EC 6.3.5.11). Catalysed by cobyrinic acid a,c-diamide synthase: MSTHC_1391.

Heme biosynthesis, plants and bacteria, glutamate => heme (module M00121, partly present)
1. L-Glutamate => L-Glutamyl-tRNA(Glu). tRNA(Glu) + L-Glutamate + ATP <=> L-Glutamyl-tRNA(Glu) + Diphosphate + AMP (R05578, EC 6.1.1.17). Catalysed by glutamyl-tRNA synthetase: MSTHC_1185.
2. L-Glutamyl-tRNA(Glu) => (S)-4-Amino-5-oxopentanoate. L-Glutamyl-tRNA(Glu) + NADPH + H+ <=> (S)-4-Amino-5-oxopentanoate + tRNA(Glu) + NADP+ (R04109, EC 1.2.1.70). Catalysed by glutamyl-tRNA reductase: MSTHC_1193.
3. (S)-4-Amino-5-oxopentanoate => 5-Aminolevulinate. 5-Aminolevulinate <=> (S)-4-Amino-5-oxopentanoate (R02272, EC 5.4.3.8). Catalysed by glutamate-1-semialdehyde 2,1-aminomutase: MSTHC_1191.
4. 5-Aminolevulinate => Porphobilinogen. 2 5-Aminolevulinate <=> Porphobilinogen + 2 H2O (R00036, EC 4.2.1.24). Catalysed by porphobilinogen synthase: MSTHC_1192.
5. Porphobilinogen => Hydroxymethylbilane. 4 Porphobilinogen + H2O <=> Hydroxymethylbilane + 4 Ammonia (R00084, EC 2.5.1.61). Catalysed by hydroxymethylbilane synthase: MSTHC_1190.
6. Hydroxymethylbilane => Uroporphyrinogen III. Hydroxymethylbilane <=> Uroporphyrinogen III + H2O (R03165, EC 4.2.1.75). Catalysed by uroporphyrinogen-III synthase: MSTHC_0748.
7. Uroporphyrinogen III => Coproporphyrinogen III. Uroporphyrinogen III <=> Coproporphyrinogen III + 4 CO2 (R03197, EC 4.1.1.37). Catalysed by uroporphyrinogen decarboxylase: MSTHC_2029.
8. Coproporphyrinogen III => Protoporphyrinogen IX. Reaction R03220 or R06895. No gene is listed for this step.
9. Protoporphyrinogen IX => Protoporphyrin. Reaction R03222 or R09489 or R12605. No gene is listed for this step.
10. Protoporphyrin => Heme. Reaction R00310. No gene is listed for this step.

Cobalamin biosynthesis, aerobic, uroporphyrinogen III => precorrin 2 => cobyrinate a,c-diamide (module M00925, partly present)
1. Uroporphyrinogen III => Precorrin 2. Reaction R03194 (MSTHC_0747), as in step 1 of module M00924.
2. Precorrin 2 => Precorrin 3A. S-Adenosyl-L-methionine + Precorrin 2 <=> S-Adenosyl-L-homocysteine + Precorrin 3A + H+ (R03948, EC 2.1.1.130). Catalysed by precorrin-2/cobalt-factor-2 C20-methyltransferase: MSTHC_1704.
3. Precorrin 3A => Precorrin 3B. Reaction R05217. No gene is listed for this step.
4. Precorrin 3B => Precorrin 4. S-Adenosyl-L-methionine + Precorrin 3B <=> S-Adenosyl-L-homocysteine + Precorrin 4 (R05180, EC 2.1.1.131). Catalysed by precorrin-3B C17-methyltransferase / cobalt-factor III methyltransferase: MSTHC_1708.
5. Precorrin 4 => Precorrin 5. S-Adenosyl-L-methionine + Precorrin 4 <=> S-Adenosyl-L-homocysteine + Precorrin 5 (R05181, EC 2.1.1.133). Catalysed by precorrin-4/cobalt-precorrin-4 C11-methyltransferase: MSTHC_1705.
6. Precorrin 5 => Precorrin 6X. Reaction R05219. No gene is listed for this step.
7. Precorrin 6X => Precorrin 6Y. Reaction R05150. No gene is listed for this step.
8. Precorrin 6Y => Precorrin 8X. Reaction R05149. No gene is listed for this step.
9. Precorrin 8X <=> Hydrogenobyrinate (R05177, EC 5.4.99.61). Catalysed by precorrin-8X/cobalt-precorrin-8 methylmutase: MSTHC_1709.
10. Hydrogenobyrinate => Hydrogenobyrinate a,c diamide. Hydrogenobyrinate + 2 L-Glutamine + 2 ATP + 2 H2O <=> Hydrogenobyrinate a,c diamide + 2 Orthophosphate + 2 L-Glutamate + 2 ADP (R05224, EC 6.3.5.9). Catalysed by cobyrinic acid a,c-diamide synthase: MSTHC_1391.
11. Hydrogenobyrinate a,c diamide => Cob(II)yrinate a,c diamide. Hydrogenobyrinate a,c diamide + Cobalt ion + ATP + H2O <=> Cob(II)yrinate a,c diamide + Orthophosphate + ADP + H+ (R05227, EC 6.6.1.2). Catalysed by cobaltochelatase CobN: MSTHC_1118, MSTHC_1121, MSTHC_2040, MSTHC_1120.

Further reactions
  Adenosyl cobyrinate a,c diamide => Adenosyl cobyrinate hexaamide. Adenosyl cobyrinate a,c diamide + 4 L-Glutamine + 4 ATP + 4 H2O <=> Adenosyl cobyrinate hexaamide + 4 L-Glutamate + 4 Orthophosphate + 4 ADP (R05225, EC 6.3.5.10). Catalysed by adenosylcobyric acid synthase: MSTHC_0579.
  Adenosyl cobyrinate hexaamide => Adenosyl cobinamide. ATP + Adenosyl cobyrinate hexaamide + (R)-1-Aminopropan-2-ol <=> ADP + Orthophosphate + Adenosyl cobinamide (R07302, EC 6.3.1.10). Catalysed by adenosylcobinamide-phosphate synthase: MSTHC_1939.
  Adenosyl cobyrinate hexaamide => Adenosyl cobinamide phosphate. Adenosyl cobyrinate hexaamide + D-1-Aminopropan-2-ol O-phosphate + ATP <=> Adenosyl cobinamide phosphate + ADP + Orthophosphate (R06529, EC 6.3.1.10). Catalysed by adenosylcobinamide-phosphate synthase: MSTHC_1939.
  Adenosyl cobinamide phosphate => Adenosine-GDP-cobinamide. Adenosyl cobinamide phosphate + GTP <=> Adenosine-GDP-cobinamide + Diphosphate (R05222, EC 2.7.7.62). Catalysed by adenosylcobinamide-phosphate guanylyltransferase: MSTHC_1936.
  Adenosine-GDP-cobinamide + alpha-Ribazole => Cobamide coenzyme. Cobamide coenzyme + GMP <=> Adenosine-GDP-cobinamide + alpha-Ribazole (R05223, EC 2.7.8.26). Catalysed by adenosylcobinamide-GDP ribazoletransferase: MSTHC_1937.
  Uroporphyrinogen I => Coproporphyrinogen I. Uroporphyrinogen I <=> Coproporphyrinogen I + 4 CO2 (R04972, EC 4.1.1.37). Catalysed by uroporphyrinogen decarboxylase: MSTHC_2029.
  Protoporphyrin => Magnesium protoporphyrin. ATP + Protoporphyrin + Magnesium cation + H2O <=> ADP + Orthophosphate + Magnesium protoporphyrin + 2 H+ (R03877, EC 6.6.1.1). Catalysed by magnesium chelatase subunit D: MSTHC_2045.
  Fe2+ => Fe3+. Oxygen + 4 Fe2+ + 4 H+ <=> 4 Fe3+ + 2 H2O (R00078, EC 1.16.3.1). Catalysed by bacterioferritin: MSTHC_1496.
  L-Threonine O-3-phosphate => D-1-Aminopropan-2-ol O-phosphate. L-Threonine O-3-phosphate <=> D-1-Aminopropan-2-ol O-phosphate + CO2 (R06530, EC 4.1.1.81). Catalysed by threonine-phosphate decarboxylase: MSTHC_1940.

Compounds on the reference map, across all species
L-Glutamate; Heme; Glycine; L-Threonine; Cobamide coenzyme; 5-Aminolevulinate; Bilirubin; Biliverdin; Cytochrome c; Cob(II)alamin; Siroheme; Cob(I)alamin; Porphobilinogen; Aquacob(III)alamin; Hydroxymethylbilane; Uroporphyrinogen III; Protoporphyrinogen IX; Hemoglobin; Chlorophyllide; Protoporphyrin; Precorrin 2; Uroporphyrin III; 4,5-Dioxopentanoate; Cyanocobalamin; Protochlorophyllide; L-Glutamyl-tRNA(Glu); Transferrin[Fe(II)]2; Dimethylbenzimidazole; Transferrin[Fe(III)]2; (R)-1-Aminopropan-2-ol; Coproporphyrinogen III; Aminoimidazole ribotide; Magnesium protoporphyrin; (S)-4-Amino-5-oxopentanoate; D-1-Aminopropan-2-ol O-phosphate; Magnesium protoporphyrin monomethyl ester; N1-(5-Phospho-alpha-D-ribosyl)-5,6-dimethylbenzimidazole; Chlorophyll a; Chlorophyll b; Uroporphyrinogen I; Uroporphyrin I; Coproporphyrinogen I; Coproporphyrin I; Coproporphyrin III; Precorrin 3A; Cobyrinate; Cobinamide; alpha-Ribazole; Coenzyme F430; Sirohydrochlorin; Apoferritin; Apotransferrin; Oxyhemoglobin; Myoglobin; Cytochrome a; Catalase; Peroxidase; (3Z)-Phycocyanobilin; Bilirubin beta-diglucuronide; L-Urobilinogen; I-Urobilinogen; D-Urobilinogen; L-Urobilin; Urobilin; D-Urobilin; Pheophytin a; Bacteriopheophytin; (3Z)-Phycoerythrobilin; (3Z)-Phytochromobilin; Precorrin 6Y; Precorrin 6X; Hydrogenobyrinate; Precorrin 3B; Precorrin 4; Precorrin 8X; Precorrin 5; Hydrogenobyrinate a,c diamide; Cob(II)yrinate a,c diamide; Cob(I)yrinate a,c diamide; Adenosyl cobyrinate a,c diamide; Adenosyl cobyrinate hexaamide; Adenosyl cobinamide; Adenosyl cobinamide phosphate; Adenosine-GDP-cobinamide; Bacteriochlorophyll a; Bacteriochlorophyll b; Cobalt-sirohydrochlorin; Cobalt-precorrin 4; Cobalt-precorrin 6; Cobalt-dihydro-precorrin 6; Cobalt-precorrin 8; 15,16-Dihydrobiliverdin; 13(1)-Hydroxy-magnesium-protoporphyrin IX 13-monomethyl ester; 13(1)-Oxo-magnesium-protoporphyrin IX 13-monomethyl ester; Divinylprotochlorophyllide; Divinyl chlorophyllide a; Divinylchlorophyll a; Zn-Bacteriochlorophyll a; L-Threonine O-3-phosphate; Fe2+; Fe3+; Heme A; Heme O; Cobalt-precorrin 5A; Cobalt-precorrin 5B; Cobalt-precorrin 7; 7(1)-Hydroxychlorophyllide a; Chlorophyllide b; Cobalt-factor III; Pheophorbide a; Red chlorophyll catabolite; Pyropheophorbide a; Primary fluorescent chlorophyll catabolite; 7(1)-Hydroxychlorophyll a; 3-Vinylbacteriochlorophyllide a; 3-Hydroxyethylbacteriochlorophyllide a; 3-Hydroxyethylchlorophyllide a; Bacteriochlorophyllide a; Bacteriochlorophyllide b; 8-Ethyl-12-methyl-3-vinylbacteriochlorophyllide d; Bacteriochlorophyllide d; Bacteriochlorophyllide c; Bacteriochlorophyll d; Bacteriochlorophyll c; Ferritin; 5-Oxo-delta-bilirubin; Geranylgeranyl bacteriochlorophyllide a; Fe-coproporphyrin III; 8,12-Diethyl-3-vinylbacteriochlorophyllide d; 12-Ethyl-8-propyl-3-vinylbacteriochlorophyllide d; 12-Ethyl-8-isobutyl-3-vinylbacteriochlorophyllide d; 8-Ethyl-12-methylbacteriochlorophyllide d; 8,12-Diethylbacteriochlorophyllide d; 12-Ethyl-8-propylbacteriochlorophyllide d; 12-Ethyl-8-isobutylbacteriochlorophyllide d; Geranylgeranyl bacteriochlorophyllide b; Nickel-sirohydrochlorin; Nickel-sirohydrochlorin a,c-diamide; 15,17(3)-Seco-F430-17(3)-acid; Bacteriochlorophyllide e; Biliverdin-IX-delta; Biliverdin-IX-beta; 5-Hydroxybenzimidazole; 12,18-Didecarboxysiroheme; Dihydro-heme d1; Heme d1; 5-Methoxybenzimidazole; 5-Methoxy-6-methylbenzimidazole

Modules complete in this genome
  Heme biosynthesis, archaea, siroheme => heme (M00847)
  Coenzyme F430 biosynthesis, sirohydrochlorin => coenzyme F430 (M00836)

Related pathways
  Purine metabolism; Alanine, aspartate and glutamate metabolism; Glycine, serine and threonine metabolism; Riboflavin metabolism
